Path2Models BMID000000140843: Benzoate degradation
Organism: Staphylococcus aureus (strain JH1)
5 reactions and 6 genes.
The model assigns no subsystems; reactions are grouped by the KEGG pathway of their KEGG reaction, so a group may be only a fragment of its pathway. Arrows are two-way because the pipeline did not curate directions.

1. Acetyl-CoA:acetyl-CoA C-acetyltransferase, EC 2.3.1.16, 2.3.1.9
   CoA + acetoacetyl-CoA(4-) ⇌ 2 acetyl-CoA(4-)  (intracellular)
   Genes: SaurJH1_0412 or SaurJH1_0613

2. Succinyl-CoA:acetyl-CoA C-acyltransferase, EC 2.3.1.-, 2.3.1.16, 2.3.1.174
   CoA + 3-oxoadipyl-CoA(5-) ⇌ acetyl-CoA(4-) + succinyl-CoA(5-)  (intracellular)
   Genes: SaurJH1_0221

3. acetaldehyde:NAD+ oxidoreductase (CoA-acetylating), EC 1.2.1.10
   H(+) + NADH(2-) + acetyl-CoA(4-) ⇌ CoA + acetaldehyde + NAD(+)  (intracellular)
   Genes: SaurJH1_0139

4. (S)-3-Hydroxybutanoyl-CoA:NADP+ oxidoreductase, EC 1.1.1.157, 1.1.1.35
   H(+) + acetoacetyl-CoA(4-) + NADPH ⇌ (S)-3-hydroxybutanoyl-CoA(4-) + NADP(+)  (intracellular)
   Genes: SaurJH1_0222

5. R03966, EC 5.3.2.-, 5.3.2.6
   (3E)-2-oxohex-3-enedioate ⇌ (3E)-2-oxohex-3-enedioate  (intracellular)
   Genes: SaurJH1_1453